One subsystem of KBase model GCF_001553935.1, a genome-scale metabolic model of Actinomyces oris: 52 reactions and 43 genes.
The model file names no subsystems; reactions are grouped by the subsystem or pathway that their identifiers have in BiGG, VMH, KEGG or MetaCyc, so a group may be only a fragment of its pathway.

1. ATP:AMP phosphotransferase, EC 2.7.4.3
   ATP + AMP + H+ ⇌ 2 ADP  (cytosol)
   Genes: AXE84_RS02040
   KEGG R00127

2. 1-(5-Phospho-D-ribosyl)-5-amino-4-imidazolecarboxylate carboxy-lyase, EC 4.1.1.21
   H+ + 5'-Phosphoribosyl-4-carboxy-5-aminoimidazole → CO2 + AIR  (cytosol)
   Genes: (AXE84_RS07620 and AXE84_RS07625) or AXE84_RS07620 or AXE84_RS07625
   KEGG R04209

3. 2-(Formamido)-N1-(5-phosphoribosyl)acetamidine cyclo-ligase (ADP-forming), EC 6.3.3.1
   ATP + 5'-Phosphoribosylformylglycinamidine ⇌ ADP + Phosphate + H+ + AIR  (cytosol)
   Genes: AXE84_RS03050
   KEGG R04208

4. 2'-Deoxyguanosine 5'-monophosphate phosphohydrolase, EC 3.1.3.5
   H2O + dGMP → Phosphate + Deoxyguanosine  (cytosol)
   Genes: AXE84_RS03095
   KEGG R01968

5. dGTP triphosphohydrolase, EC 3.1.5.1
   H2O + dGTP ⇌ Deoxyguanosine + Triphosphate  (cytosol)
   Genes: AXE84_RS10225
   KEGG R01856

6. Deoxyguanosine:orthophosphate ribosyltransferase, EC 2.4.2.1, 2.4.2.4
   Phosphate + Deoxyguanosine ⇌ Guanine + deoxyribose-1-phosphate  (cytosol)
   Genes: AXE84_RS04130 and AXE84_RS01065
   KEGG R01969

7. guanosine:phosphate alpha-D-ribosyltransferase, EC 2.4.2.1, 2.4.2.15
   Phosphate + Guanosine ⇌ Guanine + Ribose 1-phosphate  (cytosol)
   Genes: AXE84_RS04130 and AXE84_RS01065
   KEGG R02147

8. GMP:diphosphate 5-phospho-alpha-D-ribosyltransferase, EC 2.4.2.22, 2.4.2.7, 2.4.2.8
   PRPP + Guanine → PPi + H+ + GMP  (cytosol)
   Genes: AXE84_RS02780
   KEGG R01229

9. Guanosine 5'-monophosphate phosphohydrolase, EC 3.1.3.5
   H2O + GMP → Phosphate + Guanosine  (cytosol)
   Genes: AXE84_RS03095
   KEGG R01227

10. ATP:GMP phosphotransferase, EC 2.7.4.8
   ATP + H+ + GMP ⇌ ADP + GDP  (cytosol)
   Genes: AXE84_RS10875
   KEGG R00332

11. inosine:phosphate alpha-D-ribosyltransferase, EC 2.4.2.1, 2.4.2.15
   Phosphate + Inosine ⇌ HYXN + Ribose 1-phosphate  (cytosol)
   Genes: AXE84_RS04130 and AXE84_RS01065
   KEGG R01863

12. IMP:diphosphate phospho-D-ribosyltransferase, EC 2.4.2.8
   PRPP + HYXN → PPi + H+ + IMP  (cytosol)
   Genes: AXE84_RS02780
   KEGG R01132

13. IMP:L-aspartate ligase (GDP-forming), EC 6.3.4.4
   GTP + L-Aspartate + IMP → Phosphate + GDP + 2 H+ + Adenylosuccinate  (cytosol)
   Genes: AXE84_RS03250
   KEGG R01135

14. N6-(1,2-dicarboxyethyl)AMP AMP-lyase (fumarate-forming), EC 4.3.2.2
   Adenylosuccinate ⇌ AMP + Fumarate  (cytosol)
   Genes: AXE84_RS04435
   KEGG R01083

15. 1-(5'-Phosphoribosyl)-5-amino-4-(N-succinocarboxamide)-imidazole AMP-lyase, EC 4.3.2.2
   SAICAR ⇌ H+ + Fumarate + AICAR  (cytosol)
   Genes: AXE84_RS04435
   KEGG R04559

16. 10-Formyltetrahydrofolate:5'-phosphoribosyl-5-amino-4-imidazolecarboxamide formyltransferase, EC 2.1.2.3
   10-Formyltetrahydrofolate + AICAR ⇌ Tetrahydrofolate + FAICAR  (cytosol)
   Genes: AXE84_RS08480
   KEGG R04560

17. IMP 1,2-hydrolase (decyclizing), EC 2.1.2.3, 3.5.4.10
   H2O + IMP ⇌ FAICAR  (cytosol)
   Genes: AXE84_RS08480
   KEGG R01127

18. Inosine 5'-monophosphate phosphohydrolase, EC 3.1.3.5, 3.1.3.99
   H2O + IMP → Phosphate + Inosine  (cytosol)
   Genes: AXE84_RS03095
   KEGG R01126

19. IMP:NAD+ oxidoreductase, EC 1.1.1.205
   H2O + NAD + IMP ⇌ NADH + H+ + XMP  (cytosol)
   Genes: AXE84_RS01830
   KEGG R01130

20. Xanthosine-5'-phosphate:L-glutamine amido-ligase (AMP-forming), EC 6.3.5.2
   H2O + ATP + L-Glutamine + XMP → PPi + AMP + L-Glutamate + 3 H+ + GMP  (cytosol)
   Genes: AXE84_RS01615
   KEGG R01231

21. Xanthosine 5'-phosphate phosphohydrolase, EC 3.1.3.5
   H2O + XMP → Phosphate + Xanthosine  (cytosol)
   Genes: AXE84_RS03095
   KEGG R02719

22. Xanthosine:orthophosphate ribosyltransferase, EC 2.4.2.-, 2.4.2.1
   Phosphate + Xanthosine ⇌ XAN + Ribose 1-phosphate  (cytosol)
   Genes: AXE84_RS04130 and AXE84_RS01065
   KEGG R02297

23. XMP:pyrophosphate phosphoribosyltransferase, EC 2.4.2.22, 2.4.2.8
   PRPP + XAN → PPi + H+ + XMP  (cytosol)
   Genes: AXE84_RS02780
   KEGG R02142

24. Adenosine:phosphate alpha-D-ribosyltransferase, EC 2.4.2.1
   Phosphate + Adenosine ⇌ Adenine + Ribose 1-phosphate  (cytosol)
   Genes: AXE84_RS04130 and AXE84_RS01065
   KEGG R01561

25. AMP:diphosphate phospho-D-ribosyltransferase, EC 2.4.2.7, 2.4.2.8
   PRPP + Adenine → PPi + AMP + H+  (cytosol)
   Genes: AXE84_RS10630
   KEGG R00190

26. Deoxyadenosine:orthophosphate ribosyltransferase, EC 2.4.2.1
   Phosphate + Deoxyadenosine ⇌ Adenine + deoxyribose-1-phosphate  (cytosol)
   Genes: AXE84_RS04130 and AXE84_RS01065
   KEGG R02557

27. Deoxyinosine:orthophosphate ribosyltransferase, EC 2.4.2.1, 2.4.2.4
   Phosphate + Deoxyinosine ⇌ HYXN + deoxyribose-1-phosphate  (cytosol)
   Genes: AXE84_RS04130 and AXE84_RS01065
   KEGG R02748

28. 2'-Deoxyguanosine 5'-triphosphate:oxydized-thioredoxin 2'-oxidoreductase, EC 1.17.4.2
   GTP + trdrd → H2O + dGTP + trdox  (cytosol)
   Genes: AXE84_RS05580
   KEGG R02020

29. ATP:dGDP phosphotransferase, EC 2.7.4.6
   ATP + dGDP ⇌ ADP + dGTP  (cytosol)
   Genes: AXE84_RS09145
   KEGG R01857

30. rxn04457
   5-Hydroxy-2-oxo-4-ureido-2,5-dihydro-1H-imidazole-5-carboxylate → CO2 + (R)-Allantoin  (cytosol)
   KEGG R06605

31. 5-phosphoribosylamine:diphosphate phospho-alpha-D-ribosyltransferase (glutamate-amidating), EC 2.4.2.14
   H2O + L-Glutamine + PRPP → PPi + L-Glutamate + H+ + 5-Phosphoribosylamine  (cytosol)
   Genes: AXE84_RS03055
   KEGG R01072

32. 5-Phospho-D-ribosylamine:glycine ligase (ADP-forming), EC 6.3.4.13
   ATP + Glycine + 5-Phosphoribosylamine → ADP + Phosphate + H+ + GAR  (cytosol)
   Genes: AXE84_RS03180
   KEGG R04144

33. ATP:GDP phosphotransferase, EC 2.7.4.6
   ATP + GDP ⇌ ADP + GTP  (cytosol)
   Genes: AXE84_RS09145
   KEGG R00330

34. Adenosine 5'-monophosphate phosphohydrolase, EC 3.1.3.5
   H2O + AMP → Phosphate + Adenosine  (cytosol)
   Genes: AXE84_RS03095
   KEGG R00183

35. Adenosine aminohydrolase, EC 3.5.4.4
   H2O + H+ + Adenosine → NH3 + Inosine  (cytosol)
   Genes: AXE84_RS02325
   KEGG R01560

36. ATP:(d)GMP phosphotransferase, EC 2.7.4.12, 2.7.4.8
   ATP + H+ + dGMP ⇌ ADP + dGDP  (cytosol)
   Genes: AXE84_RS10875
   KEGG R02090

37. 1-(5-Phosphoribosyl)-5-amino-4-carboxyimidazole:L-aspartate ligase (ADP-forming), EC 6.3.2.6
   ATP + L-Aspartate + 5'-Phosphoribosyl-4-carboxy-5-aminoimidazole → ADP + Phosphate + H+ + SAICAR  (cytosol)
   Genes: AXE84_RS03175
   KEGG R04591

38. ATP:IDP phosphotransferase, EC 2.7.4.6
   ATP + IDP ⇌ ADP + ITP  (cytosol)
   Genes: AXE84_RS09145
   KEGG R00722

39. ADPribose ribophosphohydrolase, EC 3.6.1.-, 3.6.1.13, 3.6.1.21
   H2O + ADPribose → AMP + 2 H+ + ribose-5-phosphate  (cytosol)
   Genes: AXE84_RS10050
   KEGG R01054_C00117xC03736

40. 2'-Deoxyadenosine 5'-diphosphate:oxidized-thioredoxin 2'-oxidoreductase, EC 1.17.4.1
   ADP + trdrd → H2O + dADP + trdox  (cytosol)
   Genes: AXE84_RS04715 and AXE84_RS04760 and AXE84_RS04765
   KEGG R02017

41. ATP:dAMP phosphotransferase, EC 2.7.4.11, 2.7.4.3
   ATP + H+ + dAMP ⇌ ADP + dADP  (cytosol)
   Genes: AXE84_RS02040
   KEGG R01547

42. ATP:dADP phosphotransferase, EC 2.7.4.6
   ATP + dADP ⇌ ADP + dATP  (cytosol)
   Genes: AXE84_RS09145
   KEGG R01137

43. ATP:sulfate adenylyltransferase, EC 2.7.7.4
   ATP + Sulfate ⇌ PPi + APS  (cytosol)
   Genes: AXE84_RS09030 or AXE84_RS09025
   KEGG R00529

44. ATP:GTP 3'-diphosphotransferase, EC 2.7.6.5
   ATP + GTP ⇌ AMP + 2 H+ + Guanosine 5'-triphosphate,3'-diphosphate  (cytosol)
   Genes: AXE84_RS10635
   KEGG R00429

45. ATP diphosphate-lyase (cyclizing; 3',5'-cyclic-AMP-forming), EC 4.6.1.1
   ATP → PPi + H+ + cAMP  (cytosol)
   Genes: (AXE84_RS00755 and AXE84_RS07590 and AXE84_RS05200) or (AXE84_RS00755 and AXE84_RS07590 and AXE84_RS05200)
   KEGG R00089

46. Urea amidohydrolase, EC 3.5.1.5
   H2O + 2 H+ + Urea → CO2 + 2 NH3  (cytosol)
   Genes: (AXE84_RS01375 and AXE84_RS01380 and AXE84_RS01385) or (AXE84_RS01405 and AXE84_RS01390 and AXE84_RS01400 and AXE84_RS01395)
   KEGG R00131

47. 5'-Phosphoribosylformylglycinamide:L-glutamine amido-ligase (ADP-forming), EC 6.3.5.3
   H2O + ATP + L-Glutamine + N-Formyl-GAR → ADP + Phosphate + L-Glutamate + H+ + 5'-Phosphoribosylformylglycinamidine  (cytosol)
   Genes: AXE84_RS03160 and AXE84_RS03155 and AXE84_RS03140
   KEGG R04463

48. 2'-Deoxyadenosine 5'-monophosphate phosphohydrolase, EC 3.1.3.5
   H2O + dAMP → Phosphate + Deoxyadenosine  (cytosol)
   Genes: AXE84_RS03095
   KEGG R02088

49. Deoxyadenosine aminohydrolase, EC 3.5.4.4
   H2O + H+ + Deoxyadenosine → NH3 + Deoxyinosine  (cytosol)
   Genes: AXE84_RS02325
   KEGG R02556

50. 2'-Deoxyguanosine 5'-diphosphate:oxidized-thioredoxin 2'-oxidoreductase, EC 1.17.4.1
   GDP + trdrd → H2O + dGDP + trdox  (cytosol)
   Genes: AXE84_RS04715 and AXE84_RS04760 and AXE84_RS04765
   KEGG R02019

51. ATP:carbamate phosphotransferase, EC 2.7.2.2
   ATP + CO2 + NH3 ⇌ ADP + 2 H+ + Carbamoylphosphate  (cytosol)
   Genes: AXE84_RS10920
   KEGG R00150

52. 2'-Deoxyadenosine 5'-triphosphate:oxydized-thioredoxin 2'-oxidoreductase, EC 1.17.4.2
   ATP + trdrd → H2O + dATP + trdox  (cytosol)
   Genes: AXE84_RS05580
   KEGG R02014

Genes: AXE84_RS02780, AXE84_RS04130, AXE84_RS01065, AXE84_RS04435, AXE84_RS02040, AXE84_RS03095, AXE84_RS07620, AXE84_RS07625, AXE84_RS01615, AXE84_RS05580, AXE84_RS10630, AXE84_RS03055, AXE84_RS09145, AXE84_RS03250, AXE84_RS10225, AXE84_RS10875, AXE84_RS03175, AXE84_RS08480, AXE84_RS10050, AXE84_RS03180, AXE84_RS04715, AXE84_RS04760, AXE84_RS04765, AXE84_RS09030, AXE84_RS09025, AXE84_RS10635, AXE84_RS00755, AXE84_RS07590, AXE84_RS05200, AXE84_RS01375, AXE84_RS01380, AXE84_RS01385, AXE84_RS01405, AXE84_RS01390, AXE84_RS01400, AXE84_RS01395, AXE84_RS03050, AXE84_RS01830, AXE84_RS03160, AXE84_RS03155, AXE84_RS03140, AXE84_RS10920, AXE84_RS02325

Subsystem: Purine metabolism